Cardiolipin Biosynthesis CL(i-14:0/i-13:0/i-19:0/a-25:0) (SMP0062207, PW063159)

Organism: Homo sapiens
Category: Disease

Description
Cardiolipin (CL) is an important component of the inner mitochondrial membrane where it constitutes about 20% of the total lipid composition. It is essential for the optimal function of numerous enzymes that are involved in mitochondrial energy metabolism. (Wikipedia) Cardiolipin biosynthesis occurs mainly in the mitochondria, but there also exists an alternative synthesis route for CDP-diacylglycerol that takes place in the endoplasmic reticulum. This second route may supplement this pathway. All membrane-localized enzymes are coloured dark green in the image. First, dihydroxyacetone phosphate (or glycerone phosphate) from glycolysis is used by the cytosolic enzyme glycerol-3-phosphate dehydrogenase [NAD(+)] to synthesize sn-glycerol 3-phosphate. Second, the mitochondrial outer membrane enzyme glycerol-3-phosphate acyltransferase esterifies an acyl-group to the sn-1 position of sn-glycerol 3-phosphate to form 1-acyl-sn-glycerol 3-phosphate (lysophosphatidic acid or LPA). Third, the enzyme 1-acyl-sn-glycerol-3-phosphate acyltransferase converts LPA into phosphatidic acid (PA or 1,2-diacyl-sn-glycerol 3-phosphate) by esterifying an acyl-group to the sn-2 position of the glycerol backbone. PA is then transferred to the inner mitochondrial membrane to continue cardiolipin synthesis. Fourth, magnesium-dependent phosphatidate cytidylyltransferase catalyzes the conversion of PA into CDP-diacylglycerol. Fifth, CDP-diacylglycerol--glycerol-3-phosphate 3-phosphatidyltransferase synthesizes phosphatidylglycerophosphate (PGP). Sixth, phosphatidylglycerophosphatase and protein-tyrosine phosphatase dephosphorylates PGP to form phosphatidylglycerol (PG). Last, cardiolipin synthase catalyzes the synthesis of cardiolipin by transferring a phosphatidyl group from a second CDP-diacylglycerol to PG. It requires a divalent metal cation cofactor. Newly synthesized cardiolipins undergo remodeling, a process carried out by the enzyme tafazzin. A mutated tafazzin gene disrupts this post-synthetic remodeling and causes Barth syndrome (BTHS), an X-linked human disease (PMID: 16973164). BTHS patients seem to lack acyl specificity and consequently, many potential cardiolipin species can exist (PMID: 16226238).

Proteins
Phosphatidate cytidylyltransferase 2 (CDS2, O95674); Cardiolipin synthase (CRLS1, Q9UJA2); CDP-diacylglycerol--glycerol-3-phosphate 3-phosphatidyltransferase, mitochondrial (PGS1, Q32NB8); Glycerol-3-phosphate acyltransferase 1, mitochondrial (GPAM, Q9HCL2); Glycerol-3-phosphate dehydrogenase [NAD(+)], cytoplasmic (GPD1, P21695); Phosphatidylglycerophosphatase and protein-tyrosine phosphatase 1 (PTPMT1, Q8WUK0); 1-acyl-sn-glycerol-3-phosphate acyltransferase epsilon (AGPAT5, Q9NUQ2)

Metabolites
CDP-DG(i-14:0/i-13:0); CDP-DG(i-19:0/a-25:0); CL(i-14:0/i-13:0/i-19:0/a-25:0); Coenzyme A; Cytidine monophosphate; Cytidine triphosphate; Dihydroxyacetone phosphate; Glycerol 3-phosphate; Hydrogen Ion; Isotetradecanoyl-CoA; Isotridecanoyl-CoA; LPA(i-14:0/0:0); NAD; NADH; PA(i-14:0/i-13:0); PG(i-14:0/i-13:0); PGP(i-14:0/i-13:0); Phosphate; Pyrophosphate; Water

Reactions
1. NADH + Dihydroxyacetone phosphate + Hydrogen Ion => NAD + Glycerol 3-phosphate; enzyme: Glycerol-3-phosphate dehydrogenase [NAD(+)], cytoplasmic (GPD1)
2. Isotetradecanoyl-CoA + Glycerol 3-phosphate => Coenzyme A + LPA(i-14:0/0:0); enzyme: Glycerol-3-phosphate acyltransferase 1, mitochondrial (GPAM)
3. LPA(i-14:0/0:0) + Isotridecanoyl-CoA => PA(i-14:0/i-13:0) + Coenzyme A; enzyme: 1-acyl-sn-glycerol-3-phosphate acyltransferase epsilon (AGPAT5)
4. PA(i-14:0/i-13:0) + Cytidine triphosphate => CDP-DG(i-14:0/i-13:0) + Pyrophosphate; enzyme: Phosphatidate cytidylyltransferase 2 (CDS2); EC 2.7.7.41
5. CDP-DG(i-14:0/i-13:0) + Glycerol 3-phosphate => Cytidine monophosphate + PGP(i-14:0/i-13:0); enzyme: CDP-diacylglycerol--glycerol-3-phosphate 3-phosphatidyltransferase, mitochondrial (PGS1); EC 2.7.8.5
6. Water + PGP(i-14:0/i-13:0) => PG(i-14:0/i-13:0) + Phosphate; enzyme: Phosphatidylglycerophosphatase and protein-tyrosine phosphatase 1 (PTPMT1)
7. PG(i-14:0/i-13:0) + CDP-DG(i-19:0/a-25:0) => Cytidine monophosphate + CL(i-14:0/i-13:0/i-19:0/a-25:0); enzyme: Cardiolipin synthase (CRLS1)

Linked pathways
Glycolysis via Dihydroxyacetone phosphate

References
PMID 16678169, PMID 21173190, PMID 22409430, PMID 18238778, PMID 16460752, PMID 24549054, PMID 7772607, PMID 14702039, PMID 17974005